AGORA2 Enterococcus faecalis B2670: Cell wall biosynthesis
Organism: Enterococcus faecalis B2670
64 reactions and 29 genes.

1. CDP-glycerol polyglycerophosphate glycerophosphotransferase (CDPGLYCGPT)
   N-Acetyl-beta-D-mannosaminyl-1,4-N-acetyl-D- glucosaminyldiphosphoundecaprenol + 45 CDPglycerol <-> 45 CMP + 45 H+ + Prenol-45n teichoic acid  (cytosol)
   Genes: SOG_RS08435 and SOG_RS14505

2. D-alanine-polyphosphoribitol ligase (ALAPGPL)
   45 D-alanine + 45 ATP + Prenol-45n teichoic acid -> 45 AMP + 45 H2O + 45 Diphosphate + Prenol-45n teichoic acid-alanine substituted  (cytosol)
   Genes: SOG_RS15510 and SOG_RS15515 and SOG_RS15520 and SOG_RS15505

3. Teichoic acid D-alanine substituted export (TECAAE)
   Peptidoglycan polymer (n-1 subunits) + Prenol-45n teichoic acid-alanine substituted <-> glycerol teichoic acid (n=45), linked, D-ala substituted + Undecaprenyl phosphate  (cytosol)
   Genes: (SOG_RS14465 or SOG_RS13290) and (SOG_RS14470 or SOG_RS13285)

4. UDP-N-acetylglucosamine:undecaprenylphosphate N-acetylglucosamine -1-phosphate transferase (ACGAMT), EC 2.7.8.33
   UDP-N-acetyl-alpha-D-glucosamine(2-) + Undecaprenyl phosphate -> UMP + Undecaprenyl diphospho N-acetyl-glucosamine  (cytosol)
   Genes: SOG_RS13350

5. Minor teichoic acid synthesis (n=30) (TECA4S)
   H2O + 30 UDP-N-acetyl-D-galactosamine(2-) + 30 UDPglucose <-> minor teichoic acid (acetylgalactosamine glucose phosphate, n=30) + 30 UDP + 30 UMP  (cytosol)

6. phospho-N-acetylmuramoyl-pentapeptide-transferase (gamma-glutamate) (PAPPT2), EC 2.7.8.13
   UDP-N-acetylmuramoyl-L-alanyl-gamma-D-glutamyl-L-lysyl-D-alanyl-D-alanine + Undecaprenyl phosphate -> Undecaprenyl-diphospho-N-acetylmuramoyl-L-alanyl-gamma-D-glutamyl-L-lysyl-D-alanyl-D-alanine + UMP  (cytosol)
   Genes: SOG_RS07465

7. UDP-N-acetylglucosamine-N-acetylmuramyl-(pentapeptide)pyrophosphoryl-undecaprenol N-acetylglucosamine transferase (UAGPT2), EC 2.4.1.227
   Undecaprenyl-diphospho-N-acetylmuramoyl-L-alanyl-gamma-D-glutamyl-L-lysyl-D-alanyl-D-alanine + UDP-N-acetyl-alpha-D-glucosamine(2-) -> H+ + Undecaprenyl-diphospho-N-acetylmuramoyl-(N-acetylglucosamine)-L-alanyl-gamma-D-glutamyl-L-lysyl-D-alanyl-D-alanine + UDP  (cytosol)
   Genes: SOG_RS07475

8. glutamine synthetase (uaaGgla) (GLNSP2), EC 6.3.1.2
   ATP + Ammonium + Undecaprenyl-diphospho-N-acetylmuramoyl-(N-acetylglucosamine)-L-alanyl-gamma-D-glutamyl-L-lysyl-D-alanyl-D-alanine -> ADP + H+ + phosphate + Undecaprenyl-diphospho-N-acetylmuramoyl-(N-acetylglucosamine)-L-alanyl-D-isoglutaminyl-L-lysyl-D-alanyl-D-alanine  (cytosol)
   Genes: SOG_RS13175

9. phospho-N-acetylmuramoyl-pentapeptide-transferase (meso-2,6-diaminopimelate) (PAPPT3), EC 2.7.8.13
   Undecaprenyl phosphate + UDP-N-acetylmuramoyl-L-alanyl-D-glutamyl-meso-2,6-diaminopimeloyl-D-alanyl-D-alanine -> Undecaprenyl-diphospho-N-acetylmuramoyl-L-alanyl-D-glutamyl-meso-2,6-diaminopimeloyl-D-alanyl-D-alanine + UMP  (cytosol)
   Genes: SOG_RS07465

10. UDP-N-acetylglucosamine-N-acetylmuramyl-(pentapeptide)pyrophosphoryl-undecaprenol N-acetylglucosamine transferase (UAGPT3), EC 2.4.1.227
   UDP-N-acetyl-alpha-D-glucosamine(2-) + Undecaprenyl-diphospho-N-acetylmuramoyl-L-alanyl-D-glutamyl-meso-2,6-diaminopimeloyl-D-alanyl-D-alanine -> H+ + Undecaprenyl-diphospho-N-acetylmuramoyl-(N-acetylglucosamine)-L-ala-D-glu-meso-2,6-diaminopimeloyl-D-ala-D-ala + UDP  (cytosol)
   Genes: SOG_RS07475

11. glutamine synthetase (uaagmda) (GLNSP3), EC 6.3.1.2
   ATP + Ammonium + Undecaprenyl-diphospho-N-acetylmuramoyl-(N-acetylglucosamine)-L-ala-D-glu-meso-2,6-diaminopimeloyl-D-ala-D-ala -> ADP + H+ + phosphate + Undecaprenyl-diphospho-N-acetylmuramoyl-(N-acetylglucosamine)-L-alanyl-D-glutaminyl-meso-2,6-diaminopimeloyl-D-alanyl-D-alanine  (cytosol)
   Genes: SOG_RS13175

12. Peptidoglycan subunit synthesis (PEPGLY)
   Peptidoglycan polymer (n-1 subunits) + H+ + Undecaprenyl-diphospho-N-acetylmuramoyl-(N-acetylglucosamine)-L-ala-D-glu-meso-2,6-diaminopimeloyl-D-ala-D-ala -> Peptidoglycan polymer (n subunits) + CO2 + Undecaprenyl diphosphate  (cytosol)
   Genes: SOG_RS08315 or SOG_RS11165 or SOG_RS05995

13. undecaprenyl-diphosphatase (UDCPDP), EC 3.6.1.27
   H2O + Undecaprenyl diphosphate -> H+ + phosphate + Undecaprenyl phosphate  (cytosol)
   Genes: SOG_RS14250

14. Teichoic acid glucose substituted export (TECAGE)
   Peptidoglycan polymer (n-1 subunits) + Prenol-45n teichoic acid-glucose substituted <-> glycerol teichoic acid (n=45), linked, glucose substituted + Undecaprenyl phosphate  (cytosol)
   Genes: (SOG_RS14470 or SOG_RS13285) and (SOG_RS14465 or SOG_RS13290)

15. Teichoic acid unsubstituted export (TECAUE)
   Peptidoglycan polymer (n-1 subunits) + Prenol-45n teichoic acid <-> glycerol teichoic acid (n=45), linked, unsubstituted + Undecaprenyl phosphate  (cytosol)
   Genes: (SOG_RS14465 or SOG_RS13290) and (SOG_RS13285 or SOG_RS14470)

16. Polyglycerol-phosphate alpha-glucosyltransferase (PGPGT)
   Prenol-45n teichoic acid + 45 UDPglucose <-> 45 H+ + Prenol-45n teichoic acid-glucose substituted + 45 UDP  (cytosol)

17. Ethanolamine ammonia-lyase (ETHAAL), EC 4.3.1.7
   Ethanolamine -> Acetaldehyde + Ammonium  (cytosol)
   Genes: SOG_RS10640 or SOG_RS10635

18. glucosamine-1-phosphate N-acetyltransferase (G1PACT), EC 2.3.1.157
   Acetyl-CoA + D-Glucosamine 1-phosphate -> N-Acetyl-D-glucosamine 1-phosphate + CoA + H+  (cytosol)
   Genes: 1157387.3.101_5_4.peg

19. glutamine synthetase (uaaAgld) (GLNSP1), EC 6.3.1.2
   ATP + Ammonium + Undecaprenyl-diphospho-N-acetylmuramoyl-(N-acetylglucosamine)-L-alanyl-D-glutamyl-L-lysyl-D-alanyl-D-alanine -> ADP + H+ + phosphate + Undecaprenyl-diphospho-N-acetylmuramoyl-(N-acetylglucosamine)-L-alanyl-D-glutaminyl-L-lysyl-D-alanyl-D-alanine  (cytosol)
   Genes: SOG_RS13175

20. Hexadecanoyl(palmitoyl)-glycerol-3-phosphate O-acyltransferase (HDG3PACT)
   Glycerol 3-phosphate + fa6coa,Iso-C16:0 CoA Isohexadecanoyl-CoA <-> 1-hexadecanoyl-sn-glycerol 3-phosphate + CoA  (cytosol)
   Genes: SOG_RS17590 and SOG_RS10695

21. isoheptadecanoyl-UDP-glucosyltransferase (monoglucosyl) (IHDUDPMG)
   1,2-Diisoheptadecanoyl-sn-glycerol + UDPglucose <-> H+ + Monoglucosyl-1,2 diisoheptadecanoylglycerol + UDP  (cytosol)

22. isoheptadecanoyl-UDP-glucosyltransferase (diglucosyl) (IHDUDPG)
   Monoglucosyl-1,2 diisoheptadecanoylglycerol + UDPglucose <-> Diglucosyl-1,2 diisoheptadecanoylglycerol + H+ + UDP  (cytosol)

23. isoheptadecanoyl-lipoteichoic acid synthesis (n=24), linked, unsubstituted (TECA1SI17), EC 2.7.8.12
   24 CDPglycerol + Diglucosyl-1,2 diisoheptadecanoylglycerol <-> 24 CMP + 24 H+ + Isoheptadecanoyllipoteichoic acid (n=24), linked, unsubstituted  (cytosol)
   Genes: SOG_RS14505

24. Isoheptadecanoyl-lipoteichoic acid synthesis n=24 linked glucose substituted (TECA2SI17)
   Isoheptadecanoyllipoteichoic acid (n=24), linked, unsubstituted + 24 UDPglucose <-> 24 H+ + Isoheptadecanoyllipoteichoic acid (n=24), linked, glucose substituted + 24 UDP  (cytosol)

25. Isoheptadecanoyl-lipoteichoic acid synthesis n=24 unlinked D-alanine substituted (TECA3SI17)
   24 D-alanine + 24 ATP + Isoheptadecanoyllipoteichoic acid (n=24), linked, unsubstituted -> 24 AMP + 24 H2O + Isoheptadecanoyllipoteichoic acid (n=24), linked, D-alanine substituted + 24 Diphosphate  (cytosol)
   Genes: SOG_RS15505

26. isoheptadecanoyl-lipoteichoic acid synthesis (n=24), linked, N-acetylglucosamine substituted (TECA5SI17), EC 2.7.8.-
   Isoheptadecanoyllipoteichoic acid (n=24), linked, unsubstituted + 24 UDP-N-acetyl-alpha-D-glucosamine(2-) <-> 24 H+ + Isoheptadecanoyllipoteichoic acid (n=24), linked, N-acetyl-D-glucosamine + 24 UDP  (cytosol)
   Genes: SOG_RS13350

27. phosphoglucosamine mutase (PGAMT), EC 5.4.2.10
   D-Glucosamine 1-phosphate <-> D-Glucosamine 6-phosphate  (cytosol)
   Genes: 1157387.3.2060_3.peg

28. Stearoyl-glycerol-3-phosphate O-acyltransferase (SGAT)
   Glycerol 3-phosphate + Stearoyl-CoA (n-C18:0CoA) -> 1-octadecanoyl-sn-glycerol 3-phosphate + CoA  (cytosol)
   Genes: SOG_RS17590 and SOG_RS10695

29. Stearoyl-UDP-glucosyltransferase monoglucosyl (SUDPMGT)
   1,2-Diacyl-sn-glycerol (dioctadecanoyl, n-C18:0) + UDPglucose -> H+ + Monoglucosyl-1,2 distearoylglycerol + UDP  (cytosol)

30. Stearoyl-UDP-glucosyltransferase diglucosyl (SUDPDGT)
   Monoglucosyl-1,2 distearoylglycerol + UDPglucose -> Diglucosyl-1,2 distearoylglycerol + H+ + UDP  (cytosol)

31. stearoyl-lipoteichoic acid synthesis (n=24), linked, unsubstituted (TECA1S180), EC 2.7.8.12
   24 CDPglycerol + Diglucosyl-1,2 distearoylglycerol <-> 24 CMP + 24 H+ + Stearoyllipoteichoic acid (n=24), linked, unsubstituted  (cytosol)
   Genes: SOG_RS14505

32. Stearoyl-lipoteichoic acsd synthesis n=24 linked glucose substituted (TECA2S180)
   Stearoyllipoteichoic acid (n=24), linked, unsubstituted + 24 UDPglucose <-> 24 H+ + Stearoyllipoteichoic acid (n=24), linked, glucose substituted + 24 UDP  (cytosol)

33. Stearoyl-lipoteichoic acid synthesis n=24 unlinked D-alanine substituted (TECA3S180)
   24 D-alanine + 24 ATP + Stearoyllipoteichoic acid (n=24), linked, unsubstituted -> 24 AMP + 24 H2O + 24 Diphosphate + Stearoyllipoteichoic acid (n=24), linked, D-alanine substituted  (cytosol)
   Genes: SOG_RS15505

34. stearoyl-lipoteichoic acid synthesis (n=24), linked, N-acetylglucosamine substituted (TECA5S180), EC 2.7.8.-
   Stearoyllipoteichoic acid (n=24), linked, unsubstituted + 24 UDP-N-acetyl-alpha-D-glucosamine(2-) <-> 24 H+ + Stearoyllipoteichoic acid (n=24), linked, N-acetyl-D-glucosamine + 24 UDP  (cytosol)
   Genes: SOG_RS13350

35. Tetradecanoyl-CoA(myristoyl)-glycerol-3-phosphate O-acyltransferase (TDG3PACT)
   Glycerol 3-phosphate + Tetradecanoyl-CoA (n-C14:0CoA) <-> 1-tetradecanoyl-sn-glycerol 3-phosphate + CoA  (cytosol)
   Genes: SOG_RS10695 and SOG_RS17590

36. DTDP-4-Dehydrorhamnose 3, 5-Epimerase (TDPDRE), EC 5.1.3.13
   dTDP-4-dehydro-6-deoxy-alpha-D-glucose(2-) -> dTDP-4-dehydro-6-deoxy-L-mannose(2-)  (cytosol)
   Genes: SOG_RS13325

37. myristoyl-lipoteichoic acid synthesis (n=24), linked, unsubstituted (TECA1S140), EC 2.7.8.12
   24 CDPglycerol + Diglucosyl-1,2 dimyristoylglycerol <-> 24 CMP + 24 H+ + Myristoyllipoteichoic acid (n=24), linked, unsubstituted  (cytosol)
   Genes: SOG_RS14505

38. Myristoyl-lipoteichoic acid synthesis n=24 unlinked D-alanine substituted (TECA3S140)
   24 D-alanine + 24 ATP + Myristoyllipoteichoic acid (n=24), linked, unsubstituted -> 24 AMP + 24 H2O + Myristoyllipoteichoic acid (n=24), linked, D-alanine substituted + 24 Diphosphate  (cytosol)
   Genes: SOG_RS15505

39. myristoyl-lipoteichoic acid synthesis (n=24), linked, N-acetylglucosamine substituted (TECA5S140), EC 2.7.8.-
   Myristoyllipoteichoic acid (n=24), linked, unsubstituted + 24 UDP-N-acetyl-alpha-D-glucosamine(2-) <-> 24 H+ + Myristoyllipoteichoic acid (n=24), linked, N-acetyl-D-glucosamine + 24 UDP  (cytosol)
   Genes: SOG_RS13350

40. palmitoyl-lipoteichoic acid synthesis (n=24), linked, unsubstituted (TECA1S160), EC 2.7.8.12
   24 CDPglycerol + Diglucosyl-1,2 dipalmitoylglycerol <-> 24 CMP + 24 H+ + Palmitoyllipoteichoic acid (n=24), linked, unsubstituted  (cytosol)
   Genes: SOG_RS14505

41. Palmitoyl-lipoteichoic acid synthesis n=24 unlinked D-alanine substituted (TECA3S160)
   24 D-alanine + 24 ATP + Palmitoyllipoteichoic acid (n=24), linked, unsubstituted -> 24 AMP + 24 H2O + Palmitoyllipoteichoic acid (n=24), linked, D-alanine substituted + 24 Diphosphate  (cytosol)
   Genes: SOG_RS15505

42. palmitoyl-lipoteichoic acid synthesis (n=24), linked, N-acetylglucosamine substituted (TECA5S160), EC 2.7.8.-
   Palmitoyllipoteichoic acid (n=24), linked, unsubstituted + 24 UDP-N-acetyl-alpha-D-glucosamine(2-) <-> 24 H+ + Palmitoyllipoteichoic acid (n=24), linked, N-acetyl-D-glucosamine + 24 UDP  (cytosol)
   Genes: SOG_RS13350

43. anteisopentadecanoyl-lipoteichoic acid synthesis (n=24), linked, unsubstituted (TECA1SAI15), EC 2.7.8.12
   24 CDPglycerol + Diglucosyl-1,2 dianteisopentadecanoylglycerol <-> Anteisopentadecanoyllipoteichoic acid (n=24), linked, unsubstituted + 24 CMP + 24 H+  (cytosol)
   Genes: SOG_RS14505

44. Anteisopentadecanoyl-lipoteichoic acid synthesis n=24 unlinked D-alanine substituted (TECA3SAI15)
   Anteisopentadecanoyllipoteichoic acid (n=24), linked, unsubstituted + 24 D-alanine + 24 ATP -> Anteisopentadecanoyllipoteichoic acid (n=24), linked, D-alanine substituted + 24 AMP + 24 H2O + 24 Diphosphate  (cytosol)
   Genes: SOG_RS15505

45. anteisopentadecanoyl-lipoteichoic acid synthesis (n=24), linked, N-acetylglucosamine substituted (TECA5SAI15), EC 2.7.8.-
   Anteisopentadecanoyllipoteichoic acid (n=24), linked, unsubstituted + 24 UDP-N-acetyl-alpha-D-glucosamine(2-) <-> Anteisopentadecanoyllipoteichoic acid (n=24), linked, N-acetyl-D-glucosamine + 24 H+ + 24 UDP  (cytosol)
   Genes: SOG_RS13350

46. anteisoheptadecanoyl-lipoteichoic acid synthesis (n=24), linked, unsubstituted (TECA1SAI17), EC 2.7.8.12
   24 CDPglycerol + Diglucosyl-1,2 dianteisoheptadecanoylglycerol <-> Anteisoheptadecanoyllipoteichoic acid (n=24), linked, unsubstituted + 24 CMP + 24 H+  (cytosol)
   Genes: SOG_RS14505

47. Anteisoheptadecanoyl-lipoteichoic acid synthesis n=24 linked glucose substituted (TECA2SAI17)
   Anteisoheptadecanoyllipoteichoic acid (n=24), linked, unsubstituted + 24 UDPglucose <-> Anteisoheptadecanoyllipoteichoic acid (n=24), linked, glucose substituted + 24 H+ + 24 UDP  (cytosol)

48. Anteisoheptadecanoyl-lipoteichoic acid synthesis n=24 unlinked D-alanine substituted (TECA3SAI17)
   Anteisoheptadecanoyllipoteichoic acid (n=24), linked, unsubstituted + 24 D-alanine + 24 ATP -> Anteisoheptadecanoyllipoteichoic acid (n=24), linked, D-alanine substituted + 24 AMP + 24 H2O + 24 Diphosphate  (cytosol)
   Genes: SOG_RS15505

49. anteisoheptadecanoyl-lipoteichoic acid synthesis (n=24), linked, N-acetylglucosamine substituted (TECA5SAI17), EC 2.7.8.-
   Anteisoheptadecanoyllipoteichoic acid (n=24), linked, unsubstituted + 24 UDP-N-acetyl-alpha-D-glucosamine(2-) <-> Anteisoheptadecanoyllipoteichoic acid (n=24), linked, N-acetyl-D-glucosamine + 24 H+ + 24 UDP  (cytosol)
   Genes: SOG_RS13350

50. isotetradecanoyl-lipoteichoic acid synthesis (n=24), linked, unsubstituted (TECA1SI14), EC 2.7.8.12
   24 CDPglycerol + Diglucosyl-1,2 diisotetradecanoylglycerol <-> 24 CMP + 24 H+ + Isotetradecanoyllipoteichoic acid (n=24), linked, unsubstituted  (cytosol)
   Genes: SOG_RS14505

51. Isotetradecanoyl-lipoteichoic acid synthesis n=24 unlinked D-alanine substituted (TECA3SI14)
   24 D-alanine + 24 ATP + Isotetradecanoyllipoteichoic acid (n=24), linked, unsubstituted -> 24 AMP + 24 H2O + Isotetradecanoyllipoteichoic acid (n=24), linked, D-alanine substituted + 24 Diphosphate  (cytosol)
   Genes: SOG_RS15505

52. isotetradecanoyl-lipoteichoic acid synthesis (n=24), linked, N-acetylglucosamine substituted (TECA5SI14), EC 2.7.8.-
   Isotetradecanoyllipoteichoic acid (n=24), linked, unsubstituted + 24 UDP-N-acetyl-alpha-D-glucosamine(2-) <-> 24 H+ + Isotetradecanoyllipoteichoic acid (n=24), linked, N-acetyl-D-glucosamine + 24 UDP  (cytosol)
   Genes: SOG_RS13350

53. isopentadecanoyl-lipoteichoic acid synthesis (n=24), linked, unsubstituted (TECA1SI15), EC 2.7.8.12
   24 CDPglycerol + Diglucosyl-1,2 diisopentadecanoylglycerol <-> 24 CMP + 24 H+ + Isopentadecanoyllipoteichoic acid (n=24), linked, unsubstituted  (cytosol)
   Genes: SOG_RS14505

54. Isopentadecanoyl-lipoteichoic acid synthesis n=24 unlinked D-alanine substituted (TECA3SI15)
   24 D-alanine + 24 ATP + Isopentadecanoyllipoteichoic acid (n=24), linked, unsubstituted -> 24 AMP + 24 H2O + Isopentadecanoyllipoteichoic acid (n=24), linked, D-alanine substituted + 24 Diphosphate  (cytosol)
   Genes: SOG_RS15505

55. isopentadecanoyl-lipoteichoic acid synthesis (n=24), linked, N-acetylglucosamine substituted (TECA5SI15), EC 2.7.8.-
   Isopentadecanoyllipoteichoic acid (n=24), linked, unsubstituted + 24 UDP-N-acetyl-alpha-D-glucosamine(2-) <-> 24 H+ + Isopentadecanoyllipoteichoic acid (n=24), linked, N-acetyl-D-glucosamine + 24 UDP  (cytosol)
   Genes: SOG_RS13350

56. isohexadecanoyl-lipoteichoic acid synthesis (n=24), linked, unsubstituted (TECA1SI16), EC 2.7.8.12
   24 CDPglycerol + Diglucosyl-1,2 diisohexadecanoylglycerol <-> 24 CMP + 24 H+ + Isohexadecanoyllipoteichoic acid (n=24), linked, unsubstituted  (cytosol)
   Genes: SOG_RS14505

57. Isohexadecanoyl-lipoteichoic acid synthesis n=24 unlinked D-alanine substituted (TECA3SI16)
   24 D-alanine + 24 ATP + Isohexadecanoyllipoteichoic acid (n=24), linked, unsubstituted -> 24 AMP + 24 H2O + Isohexadecanoyllipoteichoic acid (n=24), linked, D-alanine substituted + 24 Diphosphate  (cytosol)
   Genes: SOG_RS15505

58. isohexadecanoyl-lipoteichoic acid synthesis (n=24), linked, N-acetylglucosamine substituted (TECA5SI16), EC 2.7.8.-
   Isohexadecanoyllipoteichoic acid (n=24), linked, unsubstituted + 24 UDP-N-acetyl-alpha-D-glucosamine(2-) <-> 24 H+ + Isohexadecanoyllipoteichoic acid (n=24), linked, N-acetyl-D-glucosamine + 24 UDP  (cytosol)
   Genes: SOG_RS13350

59. UDP-N-acetylenolpyruvoylglucosamine reductase (UAPGR), EC 1.1.1.158
   H+ + NADPH + UDP-N-acetyl-3-O-(1-carboxyvinyl)-D-glucosamine -> NADP+ + UDP-N-acetylmuramate  (cytosol)
   Genes: SOG_RS15450

60. UDP-N-acetylmuramoyl-L-alanine synthetase (UAMAS), EC 6.3.2.8
   L-alanine + ATP + UDP-N-acetylmuramate -> ADP + H+ + phosphate + UDP-N-acetylmuramoyl-L-alanine  (cytosol)
   Genes: SOG_RS11950

61. UDP-N-acetylmuramoyl-L-alanyl-D-glutamate synthetase (UAMAGS), EC 6.3.2.9
   ATP + D-Glutamate + UDP-N-acetylmuramoyl-L-alanine -> ADP + H+ + phosphate + UDP-N-acetylmuramoyl-L-alanyl-D-glutamate  (cytosol)
   Genes: SOG_RS07470

62. UDP-N-acetylmuramoyl-L-alanyl-D-glutamyl-meso-2,6-diaminopimelate synthetase (UAAGDS), EC 6.3.2.13
   meso-2,6-Diaminoheptanedioate + ATP + UDP-N-acetylmuramoyl-L-alanyl-D-glutamate -> ADP + H+ + phosphate + UDP-N-acetylmuramoyl-L-alanyl-D-gamma-glutamyl-meso-2,6-diaminopimelate  (cytosol)

63. UDP-N-acetylmuramoyl-L-alanyl-D-glutamyl-meso-2,6-diaminopimeloyl-D-alanyl-D-alanine synthetase (UGMDDS), EC 6.3.2.15
   D-Alanyl-D-alanine + ATP + UDP-N-acetylmuramoyl-L-alanyl-D-gamma-glutamyl-meso-2,6-diaminopimelate -> ADP + H+ + phosphate + UDP-N-acetylmuramoyl-L-alanyl-D-glutamyl-meso-2,6-diaminopimeloyl-D-alanyl-D-alanine  (cytosol)

64. Undecaprenyl diphosphate synthase (UDCPDPS), EC 2.5.1.31
   Farnesyl diphosphate + 8 Isopentenyl diphosphate -> 8 Diphosphate + Undecaprenyl diphosphate  (cytosol)
   Genes: SOG_RS14515